PlantCoreMetabolism v2.0.0 (cropsinsilico/tissue-specific-FBA-models): argininedegradationI(arginasepathway)
Organism: an organism or community that the file does not name
4 reactions.

- L-Arginine + H2O -> L-ORNITHINE + Urea in the mitochondrion. ARGINASE-RXN:Arginase (EC 3.5.3.1), no gene assigned.
- L-ORNITHINE + 2-KETOGLUTARATE <-> L-Glutamate + L GLUTAMATE GAMMA SEMIALDEHYDE in the mitochondrion. ORNITHINE-GLU-AMINOTRANSFERASE-RXN:Ornithine--oxo-acid aminotransferase (EC 2.6.1.13), no gene assigned.
- L GLUTAMATE GAMMA SEMIALDEHYDE <-> H+ + H2O + L-DELTA-PYRROLINE_5-CARBOXYLATE in the mitochondrion. SPONTPRO-RXN:NIL, no gene assigned.
- L-GLUTAMATE-GAMMA-SEMIALDEHYDE_c <-> L-DELTA1-PYRROLINE-5-CARBOXYLATE_c + H2O in the cytoplasm. SPONTPRO-RXN:NIL, no gene assigned.